One subsystem of FNEB6-bin-3 (celawson87/reverseEcology), a genome-scale metabolic model of an organism or community that the file does not name: 15 reactions and 19 genes.
The model file names no subsystems; reactions are grouped by the subsystem or pathway that their identifiers have in BiGG, VMH, KEGG or MetaCyc, so a group may be only a fragment of its pathway.

- H2O + NADP + gamma-glutamyl-gamma-butyraldehyde -> NADPH + 2 H+ + gamma-Glutamyl-GABA in the cytosol. gamma-glutamyl-gamma aminobutyric acid dehydrogenase (EC 1.2.1.-), encoded by FNEB6-bin-3_CDS_858 or FNEB6-bin-3_CDS_2241.
- 2-Oxoglutarate + N-Acetylornithine <-> L-Glutamate + 2-Acetamido-5-oxopentanoate in the cytosol. N2-Acetyl-L-ornithine:2-oxoglutarate aminotransferase (EC 2.6.1.11), encoded by FNEB6-bin-3_CDS_2708.
- ATP + L-Glutamate <-> ADP + L-Glutamyl 5-phosphate in the cytosol. ATP:L-glutamate 5-phosphotransferase (EC 2.7.2.11), encoded by FNEB6-bin-3_CDS_1805.
- Acetyl-CoA + L-Glutamate -> CoA + H+ + N-Acetyl-L-glutamate in the cytosol. Acetyl-CoA:L-glutamate N-acetyltransferase (EC 2.3.1.1), encoded by FNEB6-bin-3_CDS_2216.
- ATP + N-Acetyl-L-glutamate <-> ADP + n-acetylglutamyl-phosphate in the cytosol. ATP:N-acetyl-L-glutamate 5-phosphotransferase (EC 2.7.2.8), encoded by FNEB6-bin-3_CDS_2707 or FNEB6-bin-3_CDS_2707.
- NADPH + H+ + n-acetylglutamyl-phosphate -> NADP + Phosphate + 2-Acetamido-5-oxopentanoate in the cytosol. N acetyl L glutamate 5 semialdehyde NADP 5 oxidoreductase phosphrylating (EC 1.2.1.38), encoded by FNEB6-bin-3_CDS_2706 or FNEB6-bin-3_CDS_2705.
- NADP + L-Proline <-> NADPH + 2 H+ + 1-Pyrroline-5-carboxylate in the cytosol. L-Proline:NADP+ 5-oxidoreductase (EC 1.5.1.2), encoded by FNEB6-bin-3_CDS_2210 or FNEB6-bin-3_CDS_2209.
- NAD + L-Proline <-> NADH + 2 H+ + 1-Pyrroline-5-carboxylate in the cytosol. L-Proline:NAD+ 5-oxidoreductase (EC 1.5.1.2), encoded by FNEB6-bin-3_CDS_2209 or FNEB6-bin-3_CDS_2210.
- Carbamoylphosphate + N-Acetylornithine -> Phosphate + H+ + N-Acetyl-L-citrulline in the cytosol. carbamoyl-phosphate:N2-acetyl-L-ornithine carbamoyltransferase (EC 2.1.3.9), encoded by FNEB6-bin-3_CDS_2043.
- H2O + NADP + 4-Aminobutanal -> NADPH + 2 H+ + GABA in the cytosol. 4-Aminobutyraldehyde:NAD+ oxidoreductase (EC 1.2.1.3), encoded by FNEB6-bin-3_CDS_1445 or FNEB6-bin-3_CDS_2068 or FNEB6-bin-3_CDS_1434.
- L-Arginine + GABA <-> Ornithine + 4-Guanidinobutanoate in the cytosol. L Arginine 4 aminobutanoate amidinotransferase (EC 2.1.4.1), encoded by FNEB6-bin-3_CDS_2044.
- Ornithine + H+ -> CO2 + Putrescine in the cytosol. L ornithine carboxy lyase putrescine forming (EC 4.1.1.17), encoded by FNEB6-bin-3_CDS_1451.
- Ornithine + Carbamoylphosphate -> Phosphate + H+ + Citrulline in the cytosol. Carbamoyl-phosphate:L-ornithine carbamoyltransferase (EC 2.1.3.3), encoded by FNEB6-bin-3_CDS_1855 or FNEB6-bin-3_CDS_1400.
- H2O + NAD + 4-Aminobutanal -> NADH + 2 H+ + GABA in the cytosol. 4-aminobutanal:NAD+ 1-oxidoreductase (EC 1.2.1.-, 1.2.1.19, 1.2.1.3), encoded by (FNEB6-bin-3_CDS_1434 or FNEB6-bin-3_CDS_2068 or FNEB6-bin-3_CDS_1445) or FNEB6-bin-3_CDS_1711 or (FNEB6-bin-3_CDS_2241 or FNEB6-bin-3_CDS_858).
- H2O + NAD + gamma-glutamyl-gamma-butyraldehyde -> NADH + 2 H+ + gamma-Glutamyl-GABA in the cytosol. rxn05126 (EC 1.2.1.-), encoded by FNEB6-bin-3_CDS_2241 or FNEB6-bin-3_CDS_858.

Genes: FNEB6-bin-3_CDS_1805, FNEB6-bin-3_CDS_2216, FNEB6-bin-3_CDS_1451, FNEB6-bin-3_CDS_858, FNEB6-bin-3_CDS_2241, FNEB6-bin-3_CDS_2708, FNEB6-bin-3_CDS_2707, FNEB6-bin-3_CDS_2210, FNEB6-bin-3_CDS_2209, FNEB6-bin-3_CDS_2043, FNEB6-bin-3_CDS_2044, FNEB6-bin-3_CDS_1445, FNEB6-bin-3_CDS_2068, FNEB6-bin-3_CDS_1434, FNEB6-bin-3_CDS_1711, FNEB6-bin-3_CDS_2706, FNEB6-bin-3_CDS_2705, FNEB6-bin-3_CDS_1855, FNEB6-bin-3_CDS_1400

Subsystem: Arginine and proline metabolism